479437.5 (emmamglass/Bacterial_Pathogens_GENRE_Database), a genome-scale metabolic model of Eggerthella lenta DSM 2243: subsystems with one or two reactions
The model file names no subsystems; reactions are grouped by the subsystem or pathway that their identifiers have in BiGG, VMH, KEGG or MetaCyc, so a group may be only a fragment of its pathway.
The model names genes by KEGG entries, such as psab:PSAB_07150. These are probably homologs, not this organism's own genes.

dTDP-3-acetamido-alpha-D-fucose biosynthesis
- Acetyl-CoA + dTDP-3-amino-3,6-dideoxy-alpha-D-galactopyranose → dTDP-3-N-acetyl-alpha-D-fucosamine + CoA + H+ in the cytosol. acetyl-CoA:dTDP-3-amino-3,6-dideoxy-alpha-D-galactopyranose 3-N-acetyltransferase (EC 2.3.1.197), encoded by ag:AAS55721.

Biosynthesis of unsaturated fatty acids
- 3-Oxostearoyl-CoA + NADPH + H+ ⇌ 3-Hydroxystearoyl-CoA + NADP in the cytosol. rxn07573 (EC 1.1.1.-), encoded by psab:PSAB_07150 or miq:B5D77_10445 or ele:Elen_0359 or ntd:EGO55_06310 or amah:DLM_3067 or ele:Elen_1987 or sbh:SBI_06472 or hsf:HLASA_1545.

Biosynthesis of ansamycins
- Aminofructose 6-phosphate + ribose-5-phosphate ⇌ Iminoerythrose 4-phosphate + Sedoheptulose7-phosphate in the cytosol. 1-deoxy-1-imino-D-erythrose 4-phosphate synthase (EC 2.2.1.1), encoded by ele:Elen_1997 or ele:Elen_1998.

Carbon fixation in photosynthetic organisms
- D-fructose-6-phosphate + Glyceraldehyde3-phosphate ⇌ D-Erythrose4-phosphate + D-Xylulose5-phosphate in the cytosol. Transketolase, Putative (EC 2.2.1.1), encoded by ele:Elen_1997 or ele:Elen_1998.
- Glycerone-phosphate + D-Erythrose4-phosphate ⇌ Sedoheptulose 1,7-bisphosphate in the cytosol. Sedoheptulose 1,7-Bisphosphate D-Glyceraldehyde-3-Phosphate-Lyase (EC 4.1.2.-, 4.1.2.13), encoded by ele:Elen_1230 or ele:Elen_2983.

N-Glycan biosynthesis
- Dolichyl phosphate + H+ + GDP-mannose ⇌ Dolichyl phosphate D-mannose + GDP in the cytosol. GDPmannose:dolichyl-phosphate O-beta-D-mannosyltransferase (EC 2.4.1.83), encoded by dalk:DSCA_11400 or mem:Memar_1468 or nph:NP_4658A.

Penicillin and cephalosporin biosynthesis
- Penam + H2O ⇌ Penicilloic acid + H+ in the cytosol. Penicillin hydrolase (EC 3.5.2.6), encoded by cep:Cri9333_1271 or lal:AT746_00110 or amt:Amet_2066 or nmk:CHR53_23620.

Steroid degradation
- Androstenedione + A ⇌ 1,4-Androstadiene-3,17-dione + AH2 in the cytosol. androstenedione:acceptor Delta1-oxidoreductase (EC 1.3.99.4), encoded by shi:Shel_26990 or shi:Shel_13870 or dsy:DSY1422 or ddl:Desdi_1643.

Styrene degradation
- Acrylamide + H2O → Acrylate + NH3 in the cytosol. Acrylamidase (EC 3.5.1.4), encoded by ele:Elen_2928 or ele:Elen_2995 or lagg:B0E33_10030 or ele:Elen_0762.

molybdenum cofactor biosynthesis
- Molybdopterin + ATP ⇌ 5'-O-{[({[(5aR,8R,9aR)-2-amino-4-oxo-6-sulfanyl-7-sulfido-3,5,5a,8,9a,10-hexahydro-4H-pyrano[3,2-g]pteridin-8-yl]methoxy}phosphinato)oxy]phosphinato}adenosine + PPi in the cytosol. ATP:molybdopterin adenylyltransferase (EC 2.7.7.75), encoded by rpne:NCTC8284_03738 or toc:Toce_0276 or ele:Elen_2791.
- Molybdate + 5'-O-{[({[(5aR,8R,9aR)-2-amino-4-oxo-6-sulfanyl-7-sulfido-3,5,5a,8,9a,10-hexahydro-4H-pyrano[3,2-g]pteridin-8-yl]methoxy}phosphinato)oxy]phosphinato}adenosine + H+ ⇌ Mo-molybdopterin + H2O + AMP in the cytosol. Adenylyl-Molybdopterin:Molybdate Molybdate Transferase (Amp-Forming) (EC 2.10.1.1), encoded by ele:Elen_2792 or lxl:KDY119_02433 or aai:AARI_04680 or ele:Elen_1118 or iva:Isova_2221.

Ether lipid metabolism
- Plasmenylethanolamine + H2O ⇌ 2-Acyl-1-(1-alkenyl)-sn-glycero-3-phosphate + H+ + Aminoethanol in the cytosol. R07385 (EC 3.1.4.4), encoded by hoh:Hoch_3786.

superpathway of seleno-compound metabolism
- O-Acetyl-L-serine + Selenide ⇌ Acetate + Selenocysteine in the cytosol. O3-Acetyl-L-serine acetate-lyase (adding hydrogen sulfide) (EC 2.5.1.47), encoded by ele:Elen_2286.

beta-alanine biosynthesis II
- ATP + CoA + Propionate → PPi + AMP + H+ + Propionyl-CoA in the cytosol. Propionate--Coa Ligase (EC 6.2.1.1, 6.2.1.17), encoded by rch:RUM_09930 or ele:Elen_0706 or ele:Elen_1708 or ele:Elen_1701.

Butirosin and neomycin biosynthesis
- NADPH + FMN + H+ ⇌ FMNH2 + NADP in the cytosol. FMN reductase (EC 1.5.1.-, 1.5.1.29, 1.5.1.38), encoded by mpl:Mpal_1083 or dho:Dia5BBH33_16730 or cfon:HZU75_16575 or chrm:FYK34_11905.
- NAD + FMNH2 ⇌ NADH + FMN + H+ in the cytosol. FMNH2:NAD+ oxidoreductase (EC 1.5.1.-, 1.5.1.29, 1.5.1.39), encoded by ldb:Ldb2060 or dho:Dia5BBH33_16730 or chrm:FYK34_11905 or ceh:CEW89_04060.

S-methyl-5'-thioadenosine degradation III
- 5-Methylthioadenosine + H2O + H+ ⇌ 5'-Deoxy-5'-methylthioinosine + NH3 in the cytosol. S-Methyl-5'-Thioadenosine Amidohydrolase (EC 3.5.4.31), encoded by carg:RSJ17_15795 or pta:HPL003_24345 or apre:CNX65_14640 or ele:Elen_2226 or ngg:RG540_PA07340 or ele:Elen_2834.

Caprolactam degradation
- 2-Oxepanone + H2O → 6-Hydroxyhexanoate + H+ in the cytosol. epsilon-Caprolactone lactonohydrolase (EC 3.1.1.-, 3.1.1.17), encoded by lmoi:VV02_16325 or lmoi:VV02_08280 or bcai:K788_0005715.

Insect hormone biosynthesis
- Farnesal ⇌ Farnesoic acid in the cytosol. rxn11532, encoded by ele:Elen_2479 or ele:Elen_1838.

Ascorbate and aldarate metabolism
- Glucurone + 2 H2O + NAD ⇌ D-Glucarate + NADH + 3 H+ in the cytosol. D-Glucuronolactone:NAD+ oxidoreductase (EC 1.2.1.3), encoded by ele:Elen_2479 or ele:Elen_1838.
- L-Galactose + NAD ⇌ L-Galactono-1,4-lactone + NADH + H+ in the cytosol. L-Galactose:Nad+ 1-Oxidoreductase (EC 1.1.1.122, 1.1.1.316), encoded by scb:SCAB_89101 or pri:PRIO_5047.

Polyketide sugar unit biosynthesis
- dTDP-3-oxo-4,6-dideoxy-D-glucose + L-Glutamate ⇌ dTDP-3-amino-3,4,6-trideoxy-D-glucose + 2-Oxoglutarate in the cytosol. Dtdp-3-Amino-3,4,6-Trideoxy-D-Glucose:2-Oxoglutarate Aminotransferase (EC 2.6.1.-), encoded by plat:C6W10_35925.

glycerol degradation V
- Glycerone + Phosphoenolpyruvate → Pyruvate + Glycerone-phosphate in the cytosol. Phosphoenolpyruvate:glycerone phosphotransferase (EC 2.7.1.121), encoded by ele:Elen_1229 or ele:Elen_1228.

Cutin, suberine and wax biosynthesis
- Long-chain acyl-CoA + 2 NADPH + 2 H+ ⇌ 1-Alcohol + 2 NADP + CoA in the cytosol. long-chain-primary-alcohol:NADP+ oxidoreductase (CoA-acylating) (EC 1.2.1.-), encoded by ndk:I601_3708.

Arachidonic acid metabolism
- 15(S)-HPETE + 2 GSH → 15(S)-HETE + H2O + Oxidized glutathione in the cytosol. Glutathione: 15-HPETE oxidoreductase (EC 1.11.1.9), encoded by ele:Elen_2679.
- 5(S)-HPETE + 2 GSH → 5-HETE + H2O + Oxidized glutathione in the cytosol. Glutathione: 5-HPETE oxidoreductase (EC 1.11.1.9), encoded by ele:Elen_2679.

cyanate degradation
- H+ + H2CO3 ⇌ H2O + CO2 in the cytosol. Carbonic acid hydro-lyase (EC 4.2.1.1), encoded by alg:AQULUS_11450 or ele:Elen_0397.

Chlorocyclohexane and chlorobenzene degradation
- H2O + Chloroacetic acid ⇌ H+ + Cl- + Glycolate in the cytosol. Chloroacetic acid halidohydrolase (EC 3.8.1.2, 3.8.1.3), encoded by hhd:HBHAL_1980.

Naphthalene degradation
- (2-Naphthyl)methanol + NAD ⇌ 2-Naphthaldehyde + NADH + H+ in the cytosol. Alcohol:Nad+ Oxidoreductase (EC 1.1.1.1), encoded by ele:Elen_2478.
- 1-Naphthalenemethanol + NAD ⇌ 1-Naphthaldehyde + NADH + H+ in the cytosol. 1-Hydroxymethylnaphthalene:Nad+ Oxidoreductase (EC 1.1.1.1), encoded by ele:Elen_2478.

Retinol metabolism
- Retinol + NAD ⇌ Retinal + NADH + H+ in the cytosol. Retinol Dehydrogenase (EC 1.1.1.1, 1.1.1.105), encoded by ele:Elen_2478.

Geraniol degradation
- (2E)-5-Methylhexa-2,4-dienoyl-CoA + H2O ⇌ 3-Hydroxy-5-methylhex-4-enoyl-CoA in the cytosol. 3-hydroxy-5-methylhex-4-enoyl-CoA hydro-lyase (EC 4.2.1.-, 4.2.1.17), encoded by mphl:MPHLCCUG_01533 or aoi:AORI_2198.

unsaturated, even numbered fatty acid beta-oxidation
- 3-Hydroxybutanoyl-CoA ⇌ H2O + Crotonyl-CoA in the cytosol. Atech2 (EC 4.2.1.119, 4.2.1.17, 4.2.1.55), encoded by mphl:MPHLCCUG_01533 or aoi:AORI_2198.

Tropane, piperidine and pyridine alkaloid biosynthesis
- (E)-Cinnamoyl-CoA + PLCT ⇌ (R)-Phenyllactyl-CoA + H+ + (E)-Cinnamate in the cytosol. (E)-cinnamoyl-CoA:(R)-phenyllactate CoA-transferase (EC 2.8.3.17), encoded by cby:CLM_3725 or pcol:F1325_16665.

lactose degradation II
- 3-Ketolactose + H2O ⇌ 3-Keto-beta-D-galactose + beta-D-Glucose in the cytosol. 3-Ketolactose Hydrolase (EC 3.2.1.23), encoded by ttj:TTHB032.

Sphingolipid metabolism
- LacCer + H2O ⇌ alpha-D-Galactose + Glucocerebroside in the cytosol. R06099 (EC 3.2.1.23), encoded by ttj:TTHB032.
- Sulfatide + H2O ⇌ Cerebroside + Sulfate + H+ in the cytosol. Sulfatide sulfohydrolase (EC 3.1.6.1, 3.1.6.8), encoded by vir:X953_15095.

Zeatin biosynthesis
- tRNA + DMAPP ⇌ tRNA containing 6-isopentenyladenosine + PPi in the cytosol. delta2-isopentenyl-diphosphate:tRNA isopentenyltransferase (EC 2.5.1.75), encoded by ele:Elen_1613.

citrate lyase activation
- ATP + Dephospho-CoA ⇌ 2'-(5''-triphosphoribosyl)-3'-dephospho-CoA + Adenine in the cytosol. Atp:3'-Dephospho-Coa 5-Triphosphoribosyltransferase (EC 2.4.2.52, 2.7.8.25), encoded by auh:AWM75_07060.

Steroid hormone biosynthesis
- Estrone 3-sulfate + H2O → Estrone + Sulfate + H+ in the cytosol. Estrone 3-sulfate sulfohydrolase (EC 3.1.6.1, 3.1.6.2), encoded by vir:X953_15095.

muropeptide degradation
- L-alanine-D-glutamate ⇌ L-alanine-L-glutamate in the cytosol. L-alanyl-gamma-glutamate epimerase (EC 5.1.1.-, 5.1.1.20), no gene assigned.
- H2O + L-alanine-L-glutamate ⇌ L-Glutamate + L-Alanine in the cytosol. L-alanyl-gamma-L-glutamate peptidase (EC 3.4.13.18), no gene assigned.

superpathway of phospholipid biosynthesis I (bacteria)
- strcoa + Glycerol-3-phosphate ⇌ 1-octadecanoyl-sn-glycerol 3-phosphate + CoA in the cytosol. Acyl-Coa:Sn-Glycerol-3-Phosphate 1-O-Acyltransferase (EC 2.3.1.15), no gene assigned.

poly(glycerol phosphate) wall teichoic acid biosynthesis
- CMP → CDPglycerol in the cytosol. CDPglycerol:poly(glycerophosphate) glycerophosphotransferase (EC 2.7.8.12), no gene assigned.

peptidoglycan biosynthesis II (staphylococci)
- 2 [N-acetylglucosamine-N-acetylmuramoyl-L-alanyl-D-glutamyl-L-lysyl-(Gly5)-D-alanyl-D-alanine]2 diphospho-undecaprenyl + 3 H2O → N-acetylglucosamine--N-acetylmuramoyl-(tetrapeptide) diphospho-undecaprenol dimer with D,D cross-link (S. aureus) + 4 D-Alanine + Bactoprenyl diphosphate in the cytosol. RXN-11065 (EC 3.4.16.4), no gene assigned.
- 2 [N-acetylglucosamine-N-acetylmuramoyl-L-alanyl-D-glutamyl-L-lysyl-(Gly5)-D-alanyl-D-alanine]2 diphospho-undecaprenyl ⇌ D-Alanine + N-acetylglucosamine--N-acetylmuramoyl-(tetrapeptide) diphospho-undecaprenol dimer with D,D cross-link (S. aureus) in the cytosol. rxn44448_c, no gene assigned.

Steroid biosynthesis
- Squalene 2,3-oxide ⇌ Cycloartenol in the cytosol. (S)-2,3-Epoxysqualene mutase (cyclizing, cycloartenol-forming) (EC 5.4.99.8), no gene assigned.

pyridoxal 5'-phosphate biosynthesis II
- L-Glutamine + ribose-5-phosphate + Glyceraldehyde3-phosphate → 3 H2O + Phosphate + Pyridoxal phosphate + L-Glutamate + H+ in the cytosol. Pyridoxal 5'-Phosphate Synthase (Glutamine Hydrolyzing) (EC 4.3.3.6), no gene assigned.

L-threonine degradation V
- L-Threonine → NH3 + 2-Oxobutyrate in the cytosol. L-Threonine Deaminase (EC 4.3.1.19), no gene assigned.

indolmycin biosynthesis
- Pyruvate + L-Tryptophan → L-Alanine in the cytosol. rxn46162_c (EC 2.6.1.99), no gene assigned.

superpathway of coenzyme A biosynthesis III (mammals)
- ADP + H+ → ATP + PAN in the cytosol. type III pantothenate kinase (EC 2.7.1.33), no gene assigned.

enterobacterial common antigen biosynthesis
- UDP-N-acetylglucosamine + Undecaprenylphosphate ⇌ Undecaprenyl diphospho N-acetyl-glucosamine + UMP in the cytosol. Udp-N-Acetyl-D-Glucosamine:Undecaprenyl-Phosphate N-Acetyl-D-Glucosamine Phosphotransferase (EC 2.7.8.33), no gene assigned.

superpathway of fatty acid biosynthesis II (plant)
- NADH + H+ + (2E)-Hexadecenoyl-[acp] ⇌ NAD + Palmitoyl-ACP in the cytosol. Trans Hexadecenoyl-[Acp] Reductase (EC 1.3.1.9), no gene assigned.

poly(ribitol phosphate) wall teichoic acid biosynthesis I (B. subtilis)
- Undecaprenyl diphospho N-acetyl-glucosamine + UDP-N-acetyl-D-mannosamine ⇌ N-Acetyl-beta-D-mannosaminyl-1,4-N-acetyl-D- glucosaminyldiphosphoundecaprenol + UDP in the cytosol. Udp-N-Acetyl-D-Mannosamine:N-Acetyl-Beta-D-Glucosaminyldiphosphoundecaprenol Beta-1,4-N-Acetylmannosaminyltransferase (EC 2.4.1.187), no gene assigned.

archaetidylserine and archaetidylethanolamine biosynthesis
- (2S)-2,3-bis{[(3R,7R,11R)-3,7,11,15-tetramethylhexadecyl]oxy}propyl phosphate + 16 Oxidized-ferredoxins ⇌ 2,3-Bis-O-(geranylgeranyl)glycerol 1-phosphate + 16 H+ + 16 Reduced-ferredoxins in the cytosol. rxn45744_c, no gene assigned.

lovastatin biosynthesis
- 11 NADPH + S-Adenosyl-L-methionine + Acetyl-CoA + 18 H+ + 8 Malonyl-CoA → 6 H2O + 11 NADP + 9 CoA + 8 CO2 + S-Adenosyl-homocysteine + Dihydromonacolin L in the cytosol. Acyl-Coa:Malonyl-Coa C-Acyltransferase (Decarboxylating, Oxoacyl- And Enoyl-Reducing, Thioester-Hydrolysing) (EC 2.3.1.161), no gene assigned.

1,3-propanediol biosynthesis (engineered)
- D-Glucose [extracellular] + H+ [extracellular] ⇌ D-Glucose [cytosol] + H+ [cytosol]. D-glucose transport in via proton symport, no gene assigned.

nitrogen fixation II (flavodoxin)
- H2O + ATP + 7 H+ + N2 + 6 Reduced-flavodoxins ⇌ ADP + Phosphate + 2 NH3 + 6 Oxidized-flavodoxins in the cytosol. Reduced Flavodoxin:Dinitrogen Oxidoreductase (Atp-Hydrolysing) (EC 1.19.6.1), no gene assigned.

nitrite-dependent anaerobic methane oxidation
- 2 NO ⇌ O2 + N2 in the cytosol. R09996, no gene assigned.